Model Exported from COBRA Toolbox (arendma/COMMIT): Valine, leucine and isoleucine biosynthesis
Organism: Chlamydomonas reinhardtii
29 reactions and 21 genes.

1. ketol-acid reductoisomerase,  3-Hydroxy-3-methyl-2-oxobutanoic acid forming, EC 1.1.1.86, 5.4.99.3
   (S)-2-Acetolactate ⇌ 3-Hydroxy-3-methyl-2-oxobutanoic acid  (chloroplast)
   Genes: Cre10.g434750.t1.2

2. ketol-acid reductoisomerase, (R)-2,3-Dihydroxy-3-methylbutanoate forming, EC 1.1.1.86
   3-Hydroxy-3-methyl-2-oxobutanoic acid + H+ + NADPH → (R)-2,3-Dihydroxy-3-methylbutanoate + NADP+  (chloroplast)
   Genes: Cre10.g434750.t1.2

3. dihydroxy-acid dehydratase, 3-Methyl-2-oxobutanoate, chloroplast, EC 4.2.1.9
   (R)-2,3-Dihydroxy-3-methylbutanoate → 3-Methyl-2-oxobutanoate + H2O  (chloroplast)
   Genes: Cre03.g206600.t1.2

4. dihydroxy-acid dehydratase
   (R)-2,3-Dihydroxy-3-methylpentanoate → (S)-3-Methyl-2-oxopentanoate + H2O  (cytosol)
   Genes: Cre03.g206600.t1.2

5. branched-chain-amino-acid transaminase
   (S)-3-Methyl-2-oxopentanoate + L-Glutamate ⇌ 2-Oxoglutarate + L-Isoleucine  (cytosol)
   Genes: Cre10.g458050.t1.2

6. branched-chain-amino-acid transaminase, glutamate forming
   2-Oxoglutarate + L-Leucine ⇌ 4-Methyl-2-oxopentanoate + L-Glutamate  (cytosol)
   Genes: Cre10.g458050.t1.2

7. branched-chain-amino-acid transaminase, valine forming
   2-Oxoglutarate + L-Valine → 3-Methyl-2-oxobutanoate + L-Glutamate  (cytosol)
   Genes: Cre10.g458050.t1.2

8. 2-isopropylmalate synthase
   3-Methyl-2-oxobutanoate + Acetyl-CoA + H2O → 3-Carboxy-3-hydroxy-4-methylpentanoate + CoA + H+  (cytosol)
   Genes: Cre06.g258733.t1.1 or Cre06.g258733.t2.1

9. 3-isopropylmalate dehydratase
   3-Carboxy-3-hydroxy-4-methylpentanoate ⇌ 2-Isopropylmaleate + H2O  (cytosol)
   Genes: Cre01.g004500.t1.2 and Cre06.g252650.t1.2

10. 3-isopropylmalate dehydratase, 3-Carboxy-2-hydroxy-4-methylpentanoate forming
   2-Isopropylmaleate + H2O ⇌ 3-Carboxy-2-hydroxy-4-methylpentanoate  (cytosol)
   Genes: Cre01.g004500.t1.2 and Cre06.g252650.t1.2

11. 3-isopropylmalate dehydrogenase
   3-Carboxy-2-hydroxy-4-methylpentanoate + NAD+ → 3-Carboxy-4-methyl-2-oxopentanoate + H+ + NADH  (cytosol)
   Genes: Cre07.g325400.t1.2

12. 4-Methyl-2-oxopentanoate conversion
   3-Carboxy-4-methyl-2-oxopentanoate + H+ → 4-Methyl-2-oxopentanoate + CO2  (cytosol)

13. isoleucine---tRNA ligase
   ATP + L-Isoleucine + tRNA(Ile) → AMP + H+ + L-Isoleucyl-tRNA(Ile) + Diphosphate  (cytosol)
   Genes: Cre16.g651750.t1.2 or Cre16.g651650.t1.1

14. isoleucine-tRNA aminoacylhydrolase
   H2O + L-Isoleucyl-tRNA(Ile) → L-Isoleucine + tRNA(Ile)  (cytosol)
   Genes: Cre17.g747297.t1.1 or Cre02.g076600.t1.2

15. dihydroxy-acid dehydratase, 3-Methyl-2-oxobutanoate
   (R)-2,3-Dihydroxy-3-methylbutanoate → 3-Methyl-2-oxobutanoate + H2O  (cytosol)
   Genes: Cre03.g206600.t1.2

16. threonine ammonia-lyase, EC 4.3.1.19
   L-Threonine → 2-Oxobutanoate + Ammonium  (chloroplast)
   Genes: Cre02.g073200.t1.2

17. acetolactate synthase, 2-Aceto-2-hydroxybutanoate forming, EC 2.2.1.6
   2-(alpha-Hydroxyethyl)thiamine diphosphate + 2-Oxobutanoate → (S)-2-Aceto-2-hydroxybutanoate + Thiamine diphosphate  (chloroplast)
   Genes: Cre01.g055453.t1.1 and Cre09.g386758.t1.1

18. ketol-acid reductoisomerase, EC 1.1.1.86, 5.4.99.3
   (S)-2-Aceto-2-hydroxybutanoate ⇌ (R)-3-Hydroxy-3-methyl-2-oxopentanoate  (chloroplast)
   Genes: Cre10.g434750.t1.2

19. ketol-acid reductoisomerase, (R)-2,3-Dihydroxy-3-methylpentanoate forming, EC 1.1.1.86
   (R)-3-Hydroxy-3-methyl-2-oxopentanoate + H+ + NADPH → (R)-2,3-Dihydroxy-3-methylpentanoate + NADP+  (chloroplast)
   Genes: Cre10.g434750.t1.2

20. dihydroxy-acid dehydratase, chloroplast, EC 4.2.1.9
   (R)-2,3-Dihydroxy-3-methylpentanoate → (S)-3-Methyl-2-oxopentanoate + H2O  (chloroplast)
   Genes: Cre03.g206600.t1.2

21. branched-chain-amino-acid transaminase, chloroplast, EC 2.6.1.42
   (S)-3-Methyl-2-oxopentanoate + L-Glutamate ⇌ 2-Oxoglutarate + L-Isoleucine  (chloroplast)
   Genes: Cre10.g458050.t1.2 or Cre02.g081400.t1.2

22. branched-chain-amino-acid transaminase, glutamate forming, chloroplast, EC 2.6.1.42, 2.6.1.6, 2.6.1.67
   2-Oxoglutarate + L-Leucine ⇌ 4-Methyl-2-oxopentanoate + L-Glutamate  (chloroplast)
   Genes: Cre10.g458050.t1.2 or Cre02.g081400.t1.2

23. branched-chain-amino-acid transaminase, valine forming, chloroplast, EC 2.6.1.42, 2.6.1.6
   2-Oxoglutarate + L-Valine → 3-Methyl-2-oxobutanoate + L-Glutamate  (chloroplast)
   Genes: Cre10.g458050.t1.2 or Cre02.g081400.t1.2

24. valine---tRNA ligase, chloroplast, EC 6.1.1.9
   ATP + tRNA(Val) + L-Valine → AMP + H+ + Diphosphate + L-Valyl-tRNA(Val)  (chloroplast)
   Genes: Cre12.g537100.t1.2 or Cre07.g350500.t1.2

25. isoleucine---tRNA ligase
   ATP + L-Isoleucine + tRNA(Ile) → AMP + H+ + L-Isoleucyl-tRNA(Ile) + Diphosphate  (mitochondria)
   Genes: Cre16.g689871.t1.1

26. leucine---tRNA ligase
   ATP + L-Leucine + tRNA(Leu) → AMP + H+ + L-Leucyl-tRNA(Leu) + Diphosphate  (cytosol)
   Genes: Cre13.g578451.t1.1 or Cre06.g293582.t1.1

27. leucine-tRNA aminoacylhydrolase
   H2O + L-Leucyl-tRNA(Leu) → L-Leucine + tRNA(Leu)  (cytosol)
   Genes: Cre17.g747297.t1.1 or Cre02.g076600.t1.2

28. valine---tRNA ligase
   ATP + tRNA(Val) + L-Valine → AMP + H+ + Diphosphate + L-Valyl-tRNA(Val)  (cytosol)
   Genes: Cre12.g537100.t1.2 or Cre07.g350500.t1.2

29. Valine-tRNA aminoacylhydrolase
   H2O + L-Valyl-tRNA(Val) → tRNA(Val) + L-Valine  (cytosol)
   Genes: Cre17.g747297.t1.1 or Cre02.g076600.t1.2